Folate biosynthesis - Serratia marcescens subsp. marcescens Db11
KEGG pathway smac00790
Organism: Serratia marcescens subsp. marcescens Db11 (Prokaryotes > Bacteria > Enterobacteria > Serratia)
Genes are placed on KEGG's reference pathway by orthology. The organism may not use every step.
Class: Metabolism > Metabolism of cofactors and vitamins

[Tetrahydrofolate biosynthesis, GTP => THF (module M00126, complete in this genome)]
Step 1: GTP => Formamidopyrimidine nucleoside triphosphate. GTP + H2O <=> Formamidopyrimidine nucleoside triphosphate (R00428, EC 3.5.4.16). Catalysed by GTP cyclohydrolase IA: folE (SMDB11_0826); GTP cyclohydrolase IB: SMDB11_1879.
Step 2: Formamidopyrimidine nucleoside triphosphate => 2,5-Diaminopyrimidine nucleoside triphosphate. Formamidopyrimidine nucleoside triphosphate + H2O <=> 2,5-Diaminopyrimidine nucleoside triphosphate + Formate (R05046, EC 3.5.4.16). Catalysed by GTP cyclohydrolase IA: folE; GTP cyclohydrolase IB: SMDB11_1879.
Step 3: 2,5-Diaminopyrimidine nucleoside triphosphate <=> 2,5-Diamino-6-(5'-triphosphoryl-3',4'-trihydroxy-2'-oxopentyl)-amino-4-oxopyrimidine (R05048, EC 3.5.4.16). Catalysed by GTP cyclohydrolase IA: folE; GTP cyclohydrolase IB: SMDB11_1879.
Step 4: 2,5-Diamino-6-(5'-triphosphoryl-3',4'-trihydroxy-2'-oxopentyl)-amino-4-oxopyrimidine => 7,8-Dihydroneopterin 3'-triphosphate. 7,8-Dihydroneopterin 3'-triphosphate + H2O <=> 2,5-Diamino-6-(5'-triphosphoryl-3',4'-trihydroxy-2'-oxopentyl)-amino-4-oxopyrimidine (R04639, EC 3.5.4.16). Catalysed by GTP cyclohydrolase IA: folE; GTP cyclohydrolase IB: SMDB11_1879.
Step 5: 7,8-Dihydroneopterin 3'-triphosphate => Dihydroneopterin phosphate. 7,8-Dihydroneopterin 3'-triphosphate + H2O <=> Dihydroneopterin phosphate + Diphosphate (R04638, EC 3.6.1.67). Catalysed by dihydroneopterin triphosphate diphosphatase: nudB (SMDB11_2049).
Step 6: Dihydroneopterin phosphate => 7,8-Dihydroneopterin. Reaction R04621. No gene is listed for this step.
- Alternative to steps 5-6: 7,8-Dihydroneopterin 3'-triphosphate => 7,8-Dihydroneopterin. 7,8-Dihydroneopterin 3'-triphosphate + 3 H2O <=> 7,8-Dihydroneopterin + 3 Orthophosphate (R04620, EC 3.1.3.1). Catalysed by alkaline phosphatase: phoA (SMDB11_0795), SMDB11_3518.
Step 7: 7,8-Dihydroneopterin => 6-(Hydroxymethyl)-7,8-dihydropterin. 7,8-Dihydroneopterin <=> Glycolaldehyde + 6-(Hydroxymethyl)-7,8-dihydropterin (R03504, EC 4.1.2.25). Catalysed by 7,8-dihydroneopterin aldolase/epimerase/oxygenase: folB (SMDB11_3527).
Step 8: 6-(Hydroxymethyl)-7,8-dihydropterin => 6-Hydroxymethyl-7,8-dihydropterin diphosphate. ATP + 6-(Hydroxymethyl)-7,8-dihydropterin <=> AMP + 6-Hydroxymethyl-7,8-dihydropterin diphosphate (R03503, EC 2.7.6.3). Catalysed by 2-amino-4-hydroxy-6-hydroxymethyldihydropteridine diphosphokinase: folK (SMDB11_3400).
Step 9: From the product of step 7: 6-(Hydroxymethyl)-7,8-dihydropterin => Dihydropteroate. 6-(Hydroxymethyl)-7,8-dihydropterin + 4-Aminobenzoate <=> Dihydropteroate + H2O (R03066, EC 2.5.1.15). Catalysed by dihydropteroate synthase: folP (SMDB11_4536).
Step 10: From the product of step 8: 6-Hydroxymethyl-7,8-dihydropterin diphosphate => Dihydropteroate. 6-Hydroxymethyl-7,8-dihydropterin diphosphate + 4-Aminobenzoate <=> Diphosphate + Dihydropteroate (R03067, EC 2.5.1.15). Catalysed by dihydropteroate synthase: folP.
Step 11: Dihydropteroate => Dihydrofolate. ATP + Dihydropteroate + L-Glutamate <=> ADP + Orthophosphate + Dihydrofolate (R02237, EC 6.3.2.12, 6.3.2.17). Catalysed by dihydrofolate synthase / folylpolyglutamate synthase: folC (SMDB11_2731).
Step 12: Dihydrofolate <=> Tetrahydrofolate. Tetrahydrofolate + NAD+ <=> Dihydrofolate + NADH + H+ (R00936, EC 1.5.1.3). Catalysed by dihydrofolate reductase: folA (SMDB11_0032); dihydromonapterin reductase / dihydrofolate reductase: SMDB11_1838. Alternatively: Tetrahydrofolate + NADP+ <=> Dihydrofolate + NADPH + H+ (R00939, EC 1.5.1.3). Catalysed by dihydrofolate reductase: folA; dihydromonapterin reductase / dihydrofolate reductase: SMDB11_1838.

[PreQ1 biosynthesis, GTP => 7-Aminomethyl-7-deazaguanine (module M00988, complete in this genome)]
Step 1: GTP => Formamidopyrimidine nucleoside triphosphate. Reaction R00428 (folE, SMDB11_1879), as in step 1 of module M00126.
Step 2: Formamidopyrimidine nucleoside triphosphate => 2,5-Diaminopyrimidine nucleoside triphosphate. Reaction R05046 (folE, SMDB11_1879), as in step 2 of module M00126.
Step 3: 2,5-Diaminopyrimidine nucleoside triphosphate => 2,5-Diamino-6-(5'-triphosphoryl-3',4'-trihydroxy-2'-oxopentyl)-amino-4-oxopyrimidine. Reaction R05048 (folE, SMDB11_1879), as in step 3 of module M00126.
Step 4: 2,5-Diamino-6-(5'-triphosphoryl-3',4'-trihydroxy-2'-oxopentyl)-amino-4-oxopyrimidine => 7,8-Dihydroneopterin 3'-triphosphate. Reaction R04639 (folE, SMDB11_1879), as in step 4 of module M00126.
Step 5: 7,8-Dihydroneopterin 3'-triphosphate => 6-Carboxy-5,6,7,8-tetrahydropterin. 7,8-Dihydroneopterin 3'-triphosphate + H2O <=> 6-Carboxy-5,6,7,8-tetrahydropterin + Acetaldehyde + Triphosphate (R09959, EC 4.1.2.50). Catalysed by 6-pyruvoyltetrahydropterin/6-carboxytetrahydropterin synthase: sscR (SMDB11_0122).
Step 6: 6-Carboxy-5,6,7,8-tetrahydropterin => 7-Carboxy-7-carbaguanine. 6-Carboxy-5,6,7,8-tetrahydropterin <=> 7-Carboxy-7-carbaguanine + Ammonia (R10002, EC 4.3.99.3). Catalysed by 7-carboxy-7-deazaguanine synthase: SMDB11_0120.
Step 7: 7-Carboxy-7-carbaguanine => 7-Cyano-7-carbaguanine. 2 ATP + Ammonia + 7-Carboxy-7-carbaguanine <=> 2 AMP + 2 Diphosphate + 7-Cyano-7-carbaguanine (R09978, EC 6.3.4.20). Catalysed by 7-cyano-7-deazaguanine synthase: SMDB11_0349.
Step 8: 7-Cyano-7-carbaguanine => 7-Aminomethyl-7-carbaguanine. 7-Aminomethyl-7-carbaguanine + 2 NADP+ <=> 7-Cyano-7-carbaguanine + 2 NADPH + 2 H+ (R07605, EC 1.7.1.13). Catalysed by 7-cyano-7-deazaguanine reductase: queF (SMDB11_3191), SMDB11_3466.

[Molybdenum cofactor biosynthesis, GTP => molybdenum cofactor (module M00880, complete in this genome)]
Step 1: GTP => (8S)-3',8-Cyclo-7,8-dihydroguanosine 5'-triphosphate. GTP + S-Adenosyl-L-methionine + Reduced acceptor <=> (8S)-3',8-Cyclo-7,8-dihydroguanosine 5'-triphosphate + 5'-Deoxyadenosine + L-Methionine + Acceptor (R09394, EC 4.1.99.22). Catalysed by GTP 3',8-cyclase: moaA (SMDB11_0570).
Step 2: (8S)-3',8-Cyclo-7,8-dihydroguanosine 5'-triphosphate => Precursor Z. (8S)-3',8-Cyclo-7,8-dihydroguanosine 5'-triphosphate + H2O <=> Precursor Z + Diphosphate (R11372, EC 4.6.1.17). Catalysed by cyclic pyranopterin monophosphate synthase: moaC (SMDB11_0572).
Step 3: Precursor Z => Molybdopterin. Precursor Z + 2 Thiocarboxy-[sulfur-carrier protein] <=> Molybdopterin + 2 Sulfur-carrier protein (R09395, EC 2.8.1.12). Catalysed by molybdopterin synthase catalytic subunit: moaE (SMDB11_0574).
Step 4: Molybdopterin => Adenylated molybdopterin. ATP + Molybdopterin <=> Diphosphate + Adenylated molybdopterin (R09726, EC 2.7.7.75). Catalysed by molybdopterin adenylyltransferase: moaB (SMDB11_0571); molybdopterin adenylyltransferase: mog (SMDB11_0007).
Step 5: Adenylated molybdopterin => Molybdoenzyme molybdenum cofactor. Adenylated molybdopterin + Molybdate <=> Molybdoenzyme molybdenum cofactor + AMP + H2O (R09735, EC 2.10.1.1). Catalysed by molybdopterin molybdotransferase: moeA (SMDB11_0813).

[Further reactions]
- GTP => 2,5-Diamino-6-(5-phospho-D-ribosylamino)pyrimidin-4(3H)-one. GTP + 4 H2O <=> Formate + 2,5-Diamino-6-(5-phospho-D-ribosylamino)pyrimidin-4(3H)-one + 2 Orthophosphate (R00425, EC 3.5.4.25). Catalysed by GTP cyclohydrolase II: ribA (SMDB11_1918).
- 7,8-Dihydroneopterin 3'-triphosphate => 6-Pyruvoyltetrahydropterin. 7,8-Dihydroneopterin 3'-triphosphate <=> 6-Pyruvoyltetrahydropterin + Triphosphate (R04286, EC 4.2.3.12). Catalysed by 6-pyruvoyltetrahydropterin/6-carboxytetrahydropterin synthase: sscR.
- 7,8-Dihydroneopterin 3'-triphosphate <=> 7,8-Dihydromonapterin 3'-triphosphate (R11082, EC 5.1.99.7). Catalysed by D-erythro-7,8-dihydroneopterin triphosphate epimerase: folX (SMDB11_2721).
- 7,8-Dihydroneopterin => 7,8-Dihydroxanthopterin. 7,8-Dihydroneopterin + Oxygen <=> 7,8-Dihydroxanthopterin + Formate + Glycolaldehyde (R11037, EC 1.13.11.81). Catalysed by 7,8-dihydroneopterin aldolase/epimerase/oxygenase: folB.
- 7,8-Dihydroneopterin <=> 7,8-Dihydromonapterin (R11073, EC 5.1.99.8). Catalysed by 7,8-dihydroneopterin aldolase/epimerase/oxygenase: folB.
- 7,8-Dihydromonapterin => 5,6,7,8-Tetrahydromonapterin. 5,6,7,8-Tetrahydromonapterin + NADP+ <=> 7,8-Dihydromonapterin + NADPH + H+ (R11019, EC 1.5.1.50). Catalysed by dihydromonapterin reductase / dihydrofolate reductase: SMDB11_1838.
- Dihydrofolate <=> Folate. Dihydrofolate + NAD+ <=> Folate + NADH + H+ (R02235, EC 1.5.1.3). Catalysed by dihydrofolate reductase: folA.
- Folate => Tetrahydrofolate. Tetrahydrofolate + 2 NAD+ <=> Folate + 2 NADH + 2 H+ (R00937, EC 1.5.1.3). Catalysed by dihydrofolate reductase: folA.
- Tetrahydrofolate <=> THF-L-glutamate. ATP + Tetrahydrofolate + L-Glutamate <=> ADP + Orthophosphate + THF-L-glutamate (R00942, EC 6.3.2.17). Catalysed by dihydrofolate synthase / folylpolyglutamate synthase: folC.
- Folate => Tetrahydrofolate. Tetrahydrofolate + 2 NADP+ <=> Folate + 2 NADPH + 2 H+ (R00940, EC 1.5.1.3). Catalysed by dihydrofolate reductase: folA.
- Dihydrofolate <=> Folate. Dihydrofolate + NADP+ <=> Folate + NADPH + H+ (R02236, EC 1.5.1.3). Catalysed by dihydrofolate reductase: folA.
- 7,8-Dihydrobiopterin => Tetrahydrobiopterin. Tetrahydrobiopterin + NADP+ <=> 7,8-Dihydrobiopterin + NADPH + H+ (R11765, EC 1.5.1.3). Catalysed by dihydrofolate reductase: folA.
- Molybdoenzyme molybdenum cofactor => Guanylyl molybdenum cofactor. Molybdoenzyme molybdenum cofactor + GTP <=> Guanylyl molybdenum cofactor + Diphosphate (R11581, EC 2.7.7.77). Catalysed by molybdenum cofactor guanylyltransferase: mobA (SMDB11_4104).
- Molybdoenzyme molybdenum cofactor => Cytidylyl molybdenum cofactor. Molybdoenzyme molybdenum cofactor + CTP <=> Cytidylyl molybdenum cofactor + Diphosphate (R11582, EC 2.7.7.76). Catalysed by molybdenum cofactor cytidylyltransferase: SMDB11_3425.
- Chorismate => 4-Amino-4-deoxychorismate. Chorismate + L-Glutamine <=> 4-Amino-4-deoxychorismate + L-Glutamate (R01716, EC 2.6.1.85). Catalysed by para-aminobenzoate synthetase component II: pabA (SMDB11_3831); para-aminobenzoate synthetase component I: pabB (SMDB11_2082).
- 4-Amino-4-deoxychorismate => 4-Aminobenzoate. 4-Amino-4-deoxychorismate <=> 4-Aminobenzoate + Pyruvate (R05553, EC 4.1.3.38). Catalysed by 4-amino-4-deoxychorismate lyase: pabC (SMDB11_1167).
- THF-polyglutamate <=> THF-polyglutamate. ATP + THF-polyglutamate(n) + L-Glutamate <=> ADP + Orthophosphate + THF-polyglutamate(n+1) (R04241, EC 6.3.2.17). Catalysed by dihydrofolate synthase / folylpolyglutamate synthase: folC.

[Compounds on the reference map, across all species]
GTP; Tetrahydrofolate; 5-Phospho-alpha-D-ribose 1-diphosphate; 4-Hydroxybenzoate; Chorismate; Glycolaldehyde; Dihydrobiopterin; Tetrahydrobiopterin; Dihydrofolate; Folate; 4-Aminobenzoate; Sepiapterin; Dihydropteroate; 5,6,7,8-Tetrahydromethanopterin; 6-(Hydroxymethyl)-7,8-dihydropterin; 2,5-Diamino-6-(5-phospho-D-ribosylamino)pyrimidin-4(3H)-one; Pyrimidodiazepine; 7,8-Dihydrobiopterin; THF-polyglutamate; 6-Pyruvoyltetrahydropterin; 6-Lactoyl-5,6,7,8-tetrahydropterin; 6-Hydroxymethyl-7,8-dihydropterin diphosphate; 7,8-Dihydroneopterin; 7,8-Dihydroneopterin 3'-triphosphate; Formamidopyrimidine nucleoside triphosphate; 2,5-Diaminopyrimidine nucleoside triphosphate; Molybdopterin; Dihydroneopterin phosphate; Neopterin; 7,8-Dihydromethanopterin; 2,5-Diamino-6-(5'-triphosphoryl-3',4'-trihydroxy-2'-oxopentyl)-amino-4-oxopyrimidine; Biopterin; THF-L-glutamate; 4-Amino-4-deoxychorismate; 4a-Hydroxytetrahydrobiopterin; 7-Cyano-7-carbaguanine; 7-Aminomethyl-7-carbaguanine; Molybdoenzyme molybdenum cofactor; Precursor Z; Tetrahydrosarcinapterin; Adenylated molybdopterin; Guanylyl molybdenum cofactor; 6-Carboxy-5,6,7,8-tetrahydropterin; 7-Carboxy-7-carbaguanine; L-threo-Tetrahydrobiopterin; 4-(beta-D-Ribofuranosyl)aniline 5'-phosphate; N-[(7,8-Dihydropterin-6-yl)methyl]-4-(beta-D-ribofuranosyl)aniline 5'-phosphate; 7,8-Dihydroneopterin 2'-phosphate; 7,8-Dihydroneopterin 2',3'-cyclic phosphate; 5,6,7,8-Tetrahydromonapterin; 7,8-Dihydromonapterin; 7,8-Dihydroxanthopterin; 7,8-Dihydromonapterin 3'-triphosphate; 4-(beta-D-Ribofuranosyl)phenol 5'-phosphate; (8S)-3',8-Cyclo-7,8-dihydroguanosine 5'-triphosphate; Cytidylyl molybdenum cofactor; Thio-molybdenum cofactor; 6-(1'-Hydroxy-2'-oxopropyl)-tetrahydropterin

[Modules complete in this genome]
- Tetrahydrofolate biosynthesis, GTP => THF (M00126)
- Molybdenum cofactor biosynthesis, GTP => molybdenum cofactor (M00880)
- PreQ1 biosynthesis, GTP => 7-Aminomethyl-7-deazaguanine (M00988)

[Related pathways]
- Purine metabolism; Benzoate degradation; Phenylalanine, tyrosine and tryptophan biosynthesis; One carbon pool by folate; Methane metabolism
